One subsystem of Skeletal Muscle ['T1(81405)'] (ACabbia/tissueModels-distance), a genome-scale metabolic model of an organism or community that the file does not name: 9 reactions and 24 genes.
The model file names no subsystems; reactions are grouped by the subsystem or pathway that their identifiers have in BiGG, VMH, KEGG or MetaCyc, so a group may be only a fragment of its pathway.

1. glycerol-3-phosphate acyltransferase
   fatty acyl-CoA + sn-glycerol 3-phosphate(2-) → 1-lysophosphatidic acid + coenzyme A(4-) + 2 proton  (cytoplasm)
   Genes: HGNC:24865 or HGNC:25193

2. 1-acylglycerol-3-phosphate O-acyltransferase 1
   fatty acyl-CoA + 1-lysophosphatidic acid → coenzyme A(4-) + 6 proton + phosphatidate(2-)  (cytoplasm)
   Genes: HGNC:20880 or HGNC:20885 or HGNC:20886 or HGNC:25193 or HGNC:324 or HGNC:325 or HGNC:326

3. phosphatidic acid phosphatase
   water + phosphatidate(2-) → diglyceride + hydrogenphosphate  (cytoplasm)
   Genes: HGNC:9228 or HGNC:9229 or HGNC:9230

4. diacylglycerol acyltransferase
   fatty acyl-CoA + diglyceride → coenzyme A(4-) + 4 proton + triglyceride  (cytoplasm)
   Genes: HGNC:16940 or HGNC:2843

5. lipase
   water + triglyceride → fatty acid anion + diglyceride + proton  (cytoplasm)
   Genes: HGNC:1848 or HGNC:18590 or HGNC:6619 or HGNC:6677

6. lipase
   diglyceride + water → fatty acid anion + proton + monoglyceride  (cytoplasm)
   Genes: HGNC:1848 or HGNC:6677

7. lipase
   water + monoglyceride → fatty acid anion + glycerol + proton  (cytoplasm)
   Genes: HGNC:17038

8. monoacylglycerol acyltransferase
   fatty acyl-CoA + monoglyceride → coenzyme A(4-) + diglyceride + 4 proton  (cytoplasm)
   Genes: HGNC:18210 or HGNC:23248

9. lipase
   water + triglyceride → fatty acid anion + diglyceride + proton  (extracellular space)
   Genes: HGNC:6619 or HGNC:6622 or HGNC:6623 or HGNC:6677 or HGNC:9155 or HGNC:9156

Genes: HGNC:20880, HGNC:20885, HGNC:20886, HGNC:25193, HGNC:324, HGNC:325, HGNC:326, HGNC:16940, HGNC:2843, HGNC:24865, HGNC:1848, HGNC:18590, HGNC:6619, HGNC:6677, HGNC:17038, HGNC:6622, HGNC:6623, HGNC:9155, HGNC:9156, HGNC:18210, HGNC:23248, HGNC:9228, HGNC:9229, HGNC:9230

Subsystem: Triacylglycerol Synthesis